One subsystem of Model Exported from COBRA Toolbox (emilpaulitz/PCM), a genome-scale metabolic model of an organism or community that the file does not name: 3 reactions and 3 genes.

reaction | equation | compartment | EC | gene rule | PMID
O3-acetyl-L-serine:hydrogen-sulfide 2-amino-2-carboxyethyltransferase; | Hydrosulfide + O-Acetyl-L-serine -> Acetate + Cysteine | chloroplast | 2.5.1.47 | H0E87_022749 or H0E87_031241 | -
succinyl-CoA:L-homoserine O-succinyltransferase | Homoserine + Succinyl-CoA <-> CoA + 4 H+, proton + O-Succinyl-L-homoserine | chloroplast | 2.3.1.46 | unknown gene | -
ATP:adenylylsulfate 3'-phosphotransferase | Adenosine 5-triphosphate + 3 H+, proton + Adenosine 5-phosphosulfate -> Adenosine 5-diphosphate + 3'-Phosphoadenylyl sulfate | chloroplast | 2.7.1.25 | H0E87_001279 | -

Genes: H0E87_022749, H0E87_031241, H0E87_001279

Subsystem: Sulfur metabolism